Pathway: Biosynthesis of vancomycin group antibiotics - Amycolatopsis sp. CA-230715
KEGG pathway amyz01055
Organism: Amycolatopsis sp. CA-230715 (Prokaryotes > Bacteria > Actinomycetota > Amycolatopsis)
The steps and any description are KEGG's general ones. This genome's genes are matched to them by orthology.
Only part of this genome's gene assignments is listed here.
Class: Metabolism > Metabolism of terpenoids and polyketides

Reactions
dTDP-glucose => dTDP-4-oxo-6-deoxy-D-glucose. dTDP-glucose <=> dTDP-4-oxo-6-deoxy-D-glucose + H2O (R06513, EC 4.2.1.46). Catalysed by dTDP-glucose 4,6-dehydratase: strE_1 (HUW46_02674), strE_2 (HUW46_09294).
dTDP-3-amino-2,3,6-trideoxy-C-methyl-D-erythro-hexopyranos-4-ulose <=> dTDP-L-4-oxovancosamine (R06628, EC 5.1.3.-). Catalysed by 5-epimerase: rmlC (HUW46_05719).
(S)-4-Hydroxymandelate => 4-Hydroxyphenylglyoxylate. (S)-4-Hydroxymandelate + Oxygen <=> 4-Hydroxyphenylglyoxylate + Hydrogen peroxide (R06633, EC 1.1.3.46). Catalysed by 4-hydroxymandelate oxidase: hmo_1 (HUW46_00117), hmo_2 (HUW46_07562).
